AGORA2 Helicobacter pylori BCS100H1: Pyruvate metabolism
Organism: Helicobacter pylori BCS100H1
8 reactions and 15 genes.
Reactions are grouped by the subsystem they have in other AGORA2 strains.

- Acetyl-CoA + Carboxybiotin-carboxyl-carrier protein -> Holocarboxylase (biotin covalent bound to Lys residue of apoC) + Malonyl-CoA in the cytoplasm. Acetyl-CoA:carbon-dioxide ligase (ADP-forming) (EC 6.4.1.2), encoded by HPBCS100H1_RS04810 and HPBCS100H1_RS07565.
- Acyl coenzyme A + Water <-> R total + Coenzyme A + 2 proton in the cytoplasm. Acyl-CoA hydrolase, encoded by HPBCS100H1_RS00600.
- (R)-Acetoin <-> (S)-Acetoin in the cytoplasm. (R)-Acetoin racemase, encoded by HPBCS100H1_RS05555 or WP_000861435.1.
- Nicotinamide adenine dinucleotide + (S)-2-Hydroxyglutarate <-> 2-Oxoglutarate + proton + Nicotinamide adenine dinucleotide - reduced in the cytoplasm. (S)-alpha-hydroxyglutarate dehydrogenase, encoded by HPBCS100H1_RS06475 or WP_000285165.1.
- D-Glyceraldehyde + proton + Nicotinamide adenine dinucleotide - reduced <-> Glycerol + Nicotinamide adenine dinucleotide in the cytoplasm. alcohol dehydrogenase (glycerol) (EC 1.1.1.1), encoded by HPBCS100H1_RS00730.
- Water + (R)-S-lactoylglutathionate(1-) -> Reduced glutathione + proton + D-lactate in the cytoplasm. Hydroxyacylglutathione Hydrolase (EC 3.1.2.6), encoded by HPBCS100H1_RS03540.
- Acetyl-CoA + Carbon dioxide + Reduced ferredoxin <-> Coenzyme A + Oxidized ferredoxin + proton + Pyruvate in the cytoplasm. Pyruvate-flavodoxin oxidoreductase (EC 1.2.7.-) (EC 1.2.7.1), encoded by HPBCS100H1_RS00965 or HPBCS100H1_RS00950 or HPBCS100H1_RS00955 or HPBCS100H1_RS00960.
- Acetyl-CoA + hydrogenphosphate <-> Acetyl phosphate + Coenzyme A in the cytoplasm. phosphotransacetylase (EC 2.3.1.8), encoded by WP_025446988.1 or HPBCS100H1_RS02990.